Transport in Rhodotorula toruloides NP11 (part 4 of 19)
Subsystem of Rhodosporidium toruloides-GEM_v1.3.0 (SysBioChalmers/MESBcourse), a genome-scale metabolic model of Rhodotorula toruloides NP11. It holds 2736 reactions and 194 genes.
The model file names no subsystems; reactions are grouped by the subsystem or pathway that their identifiers have in BiGG, VMH, KEGG or MetaCyc, so a group may be only a fragment of its pathway.

385. triglyceride (1-16:0, 2-18:1, 3-16:0) [endoplasmic reticulum membrane] SLIME rxn
   triglyceride (1-16:0, 2-18:1, 3-16:0) [endoplasmic reticulum membrane] -> 0.83335 triglyceride backbone [cytoplasm] + 0.51284 C16:0 chain [cytoplasm] + 0.28246 C18:1 chain [cytoplasm]

386. diacylglycerol acyltransferase (1-16:0, 2-18:1, 3-18:0), lipid particle
   11.8164 prot_M7WKS9 [cytoplasm] + stearoyl-CoA [lipid particle] + diglyceride (1-16:0, 2-18:1) [lipid particle] -> CoA [lipid particle] + triglyceride (1-16:0, 2-18:1, 3-18:0) [lipid particle]
   Genes: RHTO_01962

387. TAG lipase (1-16:0, 2-18:1, 3-18:0), lipid particle
   0.00299628 prot_M7Y014 [cytoplasm] + triglyceride (1-16:0, 2-18:1, 3-18:0) [lipid particle] + H2O [lipid particle] -> H+ [lipid particle] + stearate [lipid particle] + diglyceride (1-16:0, 2-18:1) [lipid particle]
   Genes: RHTO_00361

388. diacylglycerol acyltransferase (1-16:0, 2-18:1, 3-18:1), lipid particle
   11.8164 prot_M7WKS9 [cytoplasm] + oleoyl-CoA [lipid particle] + diglyceride (1-16:0, 2-18:1) [lipid particle] -> CoA [lipid particle] + triglyceride (1-16:0, 2-18:1, 3-18:1) [lipid particle]
   Genes: RHTO_01962

389. TAG lipase (1-16:0, 2-18:1, 3-18:1), lipid particle
   0.00299628 prot_M7Y014 [cytoplasm] + triglyceride (1-16:0, 2-18:1, 3-18:1) [lipid particle] + H2O [lipid particle] -> H+ [lipid particle] + oleate [lipid particle] + diglyceride (1-16:0, 2-18:1) [lipid particle]
   Genes: RHTO_00361

390. DAG lipase (1-16:0, 2-18:1), lipid particle
   0.00299628 prot_M7Y014 [cytoplasm] + diglyceride (1-16:0, 2-18:1) [lipid particle] + H2O [lipid particle] -> H+ [lipid particle] + oleate [lipid particle] + 1-monoglyceride (16:0) [lipid particle]
   Genes: RHTO_00361

391. diglyceride (1-16:0, 2-18:1) transport, ER membrane-lipid particle (reversible)
   diglyceride (1-16:0, 2-18:1) [lipid particle] -> diglyceride (1-16:0, 2-18:1) [endoplasmic reticulum membrane]

392. diacylglycerol acyltransferase (1-16:0, 2-18:1, 3-16:0), endoplasmic reticulum membrane
   11.8164 prot_M7WKS9 [cytoplasm] + palmitoyl-CoA [endoplasmic reticulum membrane] + diglyceride (1-16:0, 2-18:1) [endoplasmic reticulum membrane] -> CoA [endoplasmic reticulum membrane] + triglyceride (1-16:0, 2-18:1, 3-16:0) [endoplasmic reticulum membrane]
   Genes: RHTO_01962

393. diacylglycerol acyltransferase (1-16:0, 2-18:1, 3-18:0), endoplasmic reticulum membrane
   5.94908 prot_M7WPH1 [cytoplasm] + stearoyl-CoA [endoplasmic reticulum membrane] + diglyceride (1-16:0, 2-18:1) [endoplasmic reticulum membrane] -> CoA [endoplasmic reticulum membrane] + triglyceride (1-16:0, 2-18:1, 3-18:0) [endoplasmic reticulum membrane]
   Genes: RHTO_00726

394. TAG (1-16:0, 2-18:1, 3-18:0) transport, ER membrane-lipid particle
   triglyceride (1-16:0, 2-18:1, 3-18:0) [endoplasmic reticulum membrane] -> triglyceride (1-16:0, 2-18:1, 3-18:0) [lipid particle]

395. TAG (1-16:0, 2-18:1, 3-18:0) transport, ER membrane-lipid particle (reversible)
   triglyceride (1-16:0, 2-18:1, 3-18:0) [lipid particle] -> triglyceride (1-16:0, 2-18:1, 3-18:0) [endoplasmic reticulum membrane]

396. triglyceride (1-16:0, 2-18:1, 3-18:0) [endoplasmic reticulum membrane] SLIME rxn
   triglyceride (1-16:0, 2-18:1, 3-18:0) [endoplasmic reticulum membrane] -> 0.86141 triglyceride backbone [cytoplasm] + 0.25642 C16:0 chain [cytoplasm] + 0.28448 C18:0 chain [cytoplasm] + 0.28246 C18:1 chain [cytoplasm]

397. diacylglycerol acyltransferase (1-16:0, 2-18:1, 3-18:0), endoplasmic reticulum membrane
   11.8164 prot_M7WKS9 [cytoplasm] + stearoyl-CoA [endoplasmic reticulum membrane] + diglyceride (1-16:0, 2-18:1) [endoplasmic reticulum membrane] -> CoA [endoplasmic reticulum membrane] + triglyceride (1-16:0, 2-18:1, 3-18:0) [endoplasmic reticulum membrane]
   Genes: RHTO_01962

398. diacylglycerol acyltransferase (1-16:0, 2-18:1, 3-18:1), endoplasmic reticulum membrane
   6.0439 prot_M7WPH1 [cytoplasm] + oleoyl-CoA [endoplasmic reticulum membrane] + diglyceride (1-16:0, 2-18:1) [endoplasmic reticulum membrane] -> CoA [endoplasmic reticulum membrane] + triglyceride (1-16:0, 2-18:1, 3-18:1) [endoplasmic reticulum membrane]
   Genes: RHTO_00726

399. TAG (1-16:0, 2-18:1, 3-18:1) transport, ER membrane-lipid particle
   triglyceride (1-16:0, 2-18:1, 3-18:1) [endoplasmic reticulum membrane] -> triglyceride (1-16:0, 2-18:1, 3-18:1) [lipid particle]

400. TAG (1-16:0, 2-18:1, 3-18:1) transport, ER membrane-lipid particle (reversible)
   triglyceride (1-16:0, 2-18:1, 3-18:1) [lipid particle] -> triglyceride (1-16:0, 2-18:1, 3-18:1) [endoplasmic reticulum membrane]

401. PC (1-16:0, 2-18:1) diacylglycerol (1-16:0, 2-18:1) acyltransferase, endoplasmic reticulum membrane (reversible)
   1.17419 prot_M7WT53 [cytoplasm] + triglyceride (1-16:0, 2-18:1, 3-18:1) [endoplasmic reticulum membrane] + 1-acylglycerophosphocholine (16:0) [endoplasmic reticulum membrane] -> diglyceride (1-16:0, 2-18:1) [endoplasmic reticulum membrane] + phosphatidylcholine (1-16:0, 2-18:1) [endoplasmic reticulum membrane]
   Genes: RHTO_01945

402. diacylglycerol acyltransferase (1-16:0, 2-18:1, 3-18:1), endoplasmic reticulum membrane
   11.8164 prot_M7WKS9 [cytoplasm] + oleoyl-CoA [endoplasmic reticulum membrane] + diglyceride (1-16:0, 2-18:1) [endoplasmic reticulum membrane] -> CoA [endoplasmic reticulum membrane] + triglyceride (1-16:0, 2-18:1, 3-18:1) [endoplasmic reticulum membrane]
   Genes: RHTO_01962

403. PE (1-16:0, 2-18:1) diacylglycerol (1-16:0, 2-18:1) acyltransferase, endoplasmic reticulum membrane (reversible)
   1.17419 prot_M7WT53 [cytoplasm] + triglyceride (1-16:0, 2-18:1, 3-18:1) [endoplasmic reticulum membrane] + 1-acylglycerophosphoethanolamine (16:0) [endoplasmic reticulum membrane] -> diglyceride (1-16:0, 2-18:1) [endoplasmic reticulum membrane] + phosphatidylethanolamine (1-16:0, 2-18:1) [endoplasmic reticulum membrane]
   Genes: RHTO_01945

404. ethanolaminephosphotransferase (1-16:0, 2-18:1), endoplasmic reticulum membrane
   34.455 prot_M7X3I0 [cytoplasm] + diglyceride (1-16:0, 2-18:1) [endoplasmic reticulum membrane] + CDP-ethanolamine [endoplasmic reticulum membrane] -> H+ [endoplasmic reticulum membrane] + CMP [endoplasmic reticulum membrane] + phosphatidylethanolamine (1-16:0, 2-18:1) [endoplasmic reticulum membrane]
   Genes: RHTO_06571

405. phosphatidylethanolamine (1-16:0, 2-18:1) transport, ER membrane-lipid particle
   phosphatidylethanolamine (1-16:0, 2-18:1) [endoplasmic reticulum membrane] -> phosphatidylethanolamine (1-16:0, 2-18:1) [lipid particle]

406. PE phospholipase A2 (1-16:0, 2-18:1), lipid particle
   0.842117 prot_M7X1I9 [cytoplasm] + H2O [lipid particle] + phosphatidylethanolamine (1-16:0, 2-18:1) [lipid particle] -> H+ [lipid particle] + oleate [lipid particle] + 1-acylglycerophosphoethanolamine (16:0) [lipid particle]
   Genes: RHTO_07034

407. lysoPE (1-16:0) oleoyl-CoA acyltransferase, lipid particle
   12.6875 prot_M7XUQ9 [cytoplasm] + oleoyl-CoA [lipid particle] + 1-acylglycerophosphoethanolamine (16:0) [lipid particle] -> CoA [lipid particle] + phosphatidylethanolamine (1-16:0, 2-18:1) [lipid particle]
   Genes: RHTO_07037

408. phosphatidylethanolamine (1-16:0, 2-18:1) transport, ER membrane-lipid particle (reversible)
   phosphatidylethanolamine (1-16:0, 2-18:1) [lipid particle] -> phosphatidylethanolamine (1-16:0, 2-18:1) [endoplasmic reticulum membrane]

409. phosphatidylethanolamine (1-16:0, 2-18:1) transport, ER membrane-cell envelope
   phosphatidylethanolamine (1-16:0, 2-18:1) [endoplasmic reticulum membrane] -> phosphatidylethanolamine (1-16:0, 2-18:1) [cell envelope]

410. PE phospholipase B (1-16:0, 2-18:1), cell envelope
   0.0099225 prot_M7X2Q1 [cytoplasm] + H2O [cell envelope] + phosphatidylethanolamine (1-16:0, 2-18:1) [cell envelope] -> H+ [cell envelope] + oleate [cell envelope] + 1-acylglycerophosphoethanolamine (16:0) [cell envelope]
   Genes: RHTO_04785

411. LPE phospholipase B (16:0), cell envelope
   0.0099225 prot_M7X2Q1 [cytoplasm] + H2O [cell envelope] + 1-acylglycerophosphoethanolamine (16:0) [cell envelope] -> H+ [cell envelope] + palmitate [cell envelope] + sn-glycero-3-phosphoethanolamine [cell envelope]
   Genes: RHTO_04785

412. phosphatidylethanolamine (1-16:0, 2-18:1) transport, ER membrane-cell envelope (reversible)
   phosphatidylethanolamine (1-16:0, 2-18:1) [cell envelope] -> phosphatidylethanolamine (1-16:0, 2-18:1) [endoplasmic reticulum membrane]

413. PE (1-16:0, 2-18:1) diacylglycerol (1-16:0, 2-18:1) acyltransferase, endoplasmic reticulum membrane
   1.17419 prot_M7WT53 [cytoplasm] + diglyceride (1-16:0, 2-18:1) [endoplasmic reticulum membrane] + phosphatidylethanolamine (1-16:0, 2-18:1) [endoplasmic reticulum membrane] -> triglyceride (1-16:0, 2-18:1, 3-18:1) [endoplasmic reticulum membrane] + 1-acylglycerophosphoethanolamine (16:0) [endoplasmic reticulum membrane]
   Genes: RHTO_01945

414. PE (1-18:0, 2-18:1) diacylglycerol (1-16:0, 2-18:1) acyltransferase, endoplasmic reticulum membrane (reversible)
   1.17419 prot_M7WT53 [cytoplasm] + triglyceride (1-16:0, 2-18:1, 3-18:1) [endoplasmic reticulum membrane] + 1-acylglycerophosphoethanolamine (18:0) [endoplasmic reticulum membrane] -> diglyceride (1-16:0, 2-18:1) [endoplasmic reticulum membrane] + phosphatidylethanolamine (1-18:0, 2-18:1) [endoplasmic reticulum membrane]
   Genes: RHTO_01945

415. PC (1-16:0, 2-18:1) diacylglycerol (1-16:0, 2-18:1) acyltransferase, endoplasmic reticulum membrane
   1.17419 prot_M7WT53 [cytoplasm] + diglyceride (1-16:0, 2-18:1) [endoplasmic reticulum membrane] + phosphatidylcholine (1-16:0, 2-18:1) [endoplasmic reticulum membrane] -> triglyceride (1-16:0, 2-18:1, 3-18:1) [endoplasmic reticulum membrane] + 1-acylglycerophosphocholine (16:0) [endoplasmic reticulum membrane]
   Genes: RHTO_01945

416. triglyceride (1-16:0, 2-18:1, 3-18:1) [endoplasmic reticulum membrane] SLIME rxn
   triglyceride (1-16:0, 2-18:1, 3-18:1) [endoplasmic reticulum membrane] -> 0.85939 triglyceride backbone [cytoplasm] + 0.25642 C16:0 chain [cytoplasm] + 0.56492 C18:1 chain [cytoplasm]

417. 1-acylglycerophosphocholine (16:0) transport, ER membrane-lipid particle
   1-acylglycerophosphocholine (16:0) [endoplasmic reticulum membrane] -> 1-acylglycerophosphocholine (16:0) [lipid particle]

418. 1-acylglycerophosphocholine (16:0) transport, ER membrane-lipid particle (reversible)
   1-acylglycerophosphocholine (16:0) [lipid particle] -> 1-acylglycerophosphocholine (16:0) [endoplasmic reticulum membrane]

419. LPC phospholipase B (16:0), endoplasmic reticulum membrane
   0.0259913 prot_M7WP06 [cytoplasm] + H2O [endoplasmic reticulum membrane] + 1-acylglycerophosphocholine (16:0) [endoplasmic reticulum membrane] -> H+ [endoplasmic reticulum membrane] + palmitate [endoplasmic reticulum membrane] + sn-glycero-3-phosphocholine [endoplasmic reticulum membrane]
   Genes: RHTO_01001

420. PC (1-18:0, 2-18:1) diacylglycerol (1-16:0, 2-18:1) acyltransferase, endoplasmic reticulum membrane
   1.17419 prot_M7WT53 [cytoplasm] + diglyceride (1-16:0, 2-18:1) [endoplasmic reticulum membrane] + phosphatidylcholine (1-18:0, 2-18:1) [endoplasmic reticulum membrane] -> triglyceride (1-16:0, 2-18:1, 3-18:1) [endoplasmic reticulum membrane] + 1-acylglycerophosphocholine (18:0) [endoplasmic reticulum membrane]
   Genes: RHTO_01945

421. PC (1-18:0, 2-18:1) diacylglycerol (1-18:0, 2-18:1) acyltransferase, endoplasmic reticulum membrane (reversible)
   1.17419 prot_M7WT53 [cytoplasm] + triglyceride (1-18:0, 2-18:1, 3-18:1) [endoplasmic reticulum membrane] + 1-acylglycerophosphocholine (18:0) [endoplasmic reticulum membrane] -> diglyceride (1-18:0, 2-18:1) [endoplasmic reticulum membrane] + phosphatidylcholine (1-18:0, 2-18:1) [endoplasmic reticulum membrane]
   Genes: RHTO_01945

422. diglyceride (1-18:0, 2-18:1) transport, ER membrane-Golgi membrane
   diglyceride (1-18:0, 2-18:1) [endoplasmic reticulum membrane] -> diglyceride (1-18:0, 2-18:1) [Golgi membrane]

423. diglyceride (1-18:0, 2-18:1) transport, ER membrane-Golgi membrane (reversible)
   diglyceride (1-18:0, 2-18:1) [Golgi membrane] -> diglyceride (1-18:0, 2-18:1) [endoplasmic reticulum membrane]

424. cholinephosphotransferase (1-18:0, 2-18:1), endoplasmic reticulum membrane
   0.853198 prot_M7XZT2 [cytoplasm] + diglyceride (1-18:0, 2-18:1) [endoplasmic reticulum membrane] + CDP-choline [endoplasmic reticulum membrane] -> H+ [endoplasmic reticulum membrane] + CMP [endoplasmic reticulum membrane] + phosphatidylcholine (1-18:0, 2-18:1) [endoplasmic reticulum membrane]
   Genes: RHTO_00276

425. phosphatidylcholine (1-18:0, 2-18:1) transport, ER membrane-lipid particle
   phosphatidylcholine (1-18:0, 2-18:1) [endoplasmic reticulum membrane] -> phosphatidylcholine (1-18:0, 2-18:1) [lipid particle]

426. phosphatidylcholine (1-18:0, 2-18:1) transport, ER membrane-lipid particle (reversible)
   phosphatidylcholine (1-18:0, 2-18:1) [lipid particle] -> phosphatidylcholine (1-18:0, 2-18:1) [endoplasmic reticulum membrane]

427. phosphatidylcholine (1-18:0, 2-18:1) transport, ER membrane-mitochondrial membrane
   phosphatidylcholine (1-18:0, 2-18:1) [endoplasmic reticulum membrane] -> phosphatidylcholine (1-18:0, 2-18:1) [mitochondrial membrane]

428. phosphatidylcholine (1-18:0, 2-18:1) transport, ER membrane-mitochondrial membrane (reversible)
   phosphatidylcholine (1-18:0, 2-18:1) [mitochondrial membrane] -> phosphatidylcholine (1-18:0, 2-18:1) [endoplasmic reticulum membrane]

429. phosphatidylcholine (1-18:0, 2-18:1) transport, ER membrane-cell envelope
   phosphatidylcholine (1-18:0, 2-18:1) [endoplasmic reticulum membrane] -> phosphatidylcholine (1-18:0, 2-18:1) [cell envelope]

430. PC phospholipase B (1-18:0, 2-18:1), cell envelope
   0.0099225 prot_M7X2Q1 [cytoplasm] + H2O [cell envelope] + phosphatidylcholine (1-18:0, 2-18:1) [cell envelope] -> H+ [cell envelope] + 1-acylglycerophosphocholine (18:0) [cell envelope] + oleate [cell envelope]
   Genes: RHTO_04785

431. LPC phospholipase B (18:0), cell envelope
   0.0099225 prot_M7X2Q1 [cytoplasm] + H2O [cell envelope] + 1-acylglycerophosphocholine (18:0) [cell envelope] -> H+ [cell envelope] + sn-glycero-3-phosphocholine [cell envelope] + stearate [cell envelope]
   Genes: RHTO_04785

432. PC phospholipase D (1-18:0, 2-18:1), cell envelope
   0.360377 prot_M7WKV3 [cytoplasm] + H2O [cell envelope] + phosphatidylcholine (1-18:0, 2-18:1) [cell envelope] -> choline [cell envelope] + H+ [cell envelope] + phosphatidate (1-18:0, 2-18:1) [cell envelope]
   Genes: RHTO_05769

433. phosphatidate (1-18:0, 2-18:1) transport, ER membrane-cell envelope (reversible)
   phosphatidate (1-18:0, 2-18:1) [cell envelope] -> phosphatidate (1-18:0, 2-18:1) [endoplasmic reticulum membrane]

434. phosphatidate (1-18:0, 2-18:1) transport, ER membrane-Golgi membrane
   phosphatidate (1-18:0, 2-18:1) [endoplasmic reticulum membrane] -> phosphatidate (1-18:0, 2-18:1) [Golgi membrane]

435. phosphatidate (1-18:0, 2-18:1) transport, ER membrane-Golgi membrane (reversible)
   phosphatidate (1-18:0, 2-18:1) [Golgi membrane] -> phosphatidate (1-18:0, 2-18:1) [endoplasmic reticulum membrane]

436. phosphatidate (1-18:0, 2-18:1) transport, ER membrane-vacuolar membrane
   phosphatidate (1-18:0, 2-18:1) [endoplasmic reticulum membrane] -> phosphatidate (1-18:0, 2-18:1) [vacuolar membrane]

437. PA phosphatase (1-18:0, 2-18:1), vacuolar membrane
   0.497509 prot_M7XF47 [cytoplasm] + H2O [vacuolar membrane] + phosphatidate (1-18:0, 2-18:1) [vacuolar membrane] -> phosphate [vacuolar membrane] + diglyceride (1-18:0, 2-18:1) [vacuolar membrane]
   Genes: RHTO_05653

438. diglyceride (1-18:0, 2-18:1) transport, ER membrane-vacuolar membrane (reversible)
   diglyceride (1-18:0, 2-18:1) [vacuolar membrane] -> diglyceride (1-18:0, 2-18:1) [endoplasmic reticulum membrane]

439. DAG kinase (1-18:0, 2-18:1), endoplasmic reticulum membrane
   0.634393 prot_M7X0S9 [cytoplasm] + diglyceride (1-18:0, 2-18:1) [endoplasmic reticulum membrane] + CTP [endoplasmic reticulum membrane] -> H+ [endoplasmic reticulum membrane] + phosphatidate (1-18:0, 2-18:1) [endoplasmic reticulum membrane] + CDP [endoplasmic reticulum membrane]
   Genes: RHTO_06970

440. CDP-diacylglycerol synthase (1-18:0, 2-18:1), endoplasmic reticulum membrane
   2.21677 prot_M7XN88 [cytoplasm] + H+ [endoplasmic reticulum membrane] + phosphatidate (1-18:0, 2-18:1) [endoplasmic reticulum membrane] + CTP [endoplasmic reticulum membrane] -> diphosphate [endoplasmic reticulum membrane] + CDP-diacylglycerol (1-18:0, 2-18:1) [endoplasmic reticulum membrane]
   Genes: RHTO_01718

441. CDP-diacylglycerol synthase (1-18:0, 2-18:1), endoplasmic reticulum membrane (reversible)
   2.21677 prot_M7XN88 [cytoplasm] + diphosphate [endoplasmic reticulum membrane] + CDP-diacylglycerol (1-18:0, 2-18:1) [endoplasmic reticulum membrane] -> H+ [endoplasmic reticulum membrane] + phosphatidate (1-18:0, 2-18:1) [endoplasmic reticulum membrane] + CTP [endoplasmic reticulum membrane]
   Genes: RHTO_01718

442. PA phosphatase (1-18:0, 2-18:1), endoplasmic reticulum membrane
   0.0972622 prot_M7XLF7 [cytoplasm] + H2O [endoplasmic reticulum membrane] + phosphatidate (1-18:0, 2-18:1) [endoplasmic reticulum membrane] -> phosphate [endoplasmic reticulum membrane] + diglyceride (1-18:0, 2-18:1) [endoplasmic reticulum membrane]
   Genes: RHTO_04894

443. diacylglycerol acyltransferase (1-18:0, 2-18:1, 3-16:0), endoplasmic reticulum membrane
   5.83636 prot_M7WPH1 [cytoplasm] + palmitoyl-CoA [endoplasmic reticulum membrane] + diglyceride (1-18:0, 2-18:1) [endoplasmic reticulum membrane] -> CoA [endoplasmic reticulum membrane] + triglyceride (1-18:0, 2-18:1, 3-16:0) [endoplasmic reticulum membrane]
   Genes: RHTO_00726

444. TAG (1-18:0, 2-18:1, 3-16:0) transport, ER membrane-lipid particle
   triglyceride (1-18:0, 2-18:1, 3-16:0) [endoplasmic reticulum membrane] -> triglyceride (1-18:0, 2-18:1, 3-16:0) [lipid particle]

445. TAG lipase (1-18:0, 2-18:1, 3-16:0), lipid particle
   0.00299628 prot_M7Y014 [cytoplasm] + triglyceride (1-18:0, 2-18:1, 3-16:0) [lipid particle] + H2O [lipid particle] -> H+ [lipid particle] + palmitate [lipid particle] + diglyceride (1-18:0, 2-18:1) [lipid particle]
   Genes: RHTO_00361

446. diacylglycerol acyltransferase (1-18:0, 2-18:1, 3-16:0), lipid particle
   11.8164 prot_M7WKS9 [cytoplasm] + palmitoyl-CoA [lipid particle] + diglyceride (1-18:0, 2-18:1) [lipid particle] -> CoA [lipid particle] + triglyceride (1-18:0, 2-18:1, 3-16:0) [lipid particle]
   Genes: RHTO_01962

447. TAG (1-18:0, 2-18:1, 3-16:0) transport, ER membrane-lipid particle (reversible)
   triglyceride (1-18:0, 2-18:1, 3-16:0) [lipid particle] -> triglyceride (1-18:0, 2-18:1, 3-16:0) [endoplasmic reticulum membrane]

448. triglyceride (1-18:0, 2-18:1, 3-16:0) [endoplasmic reticulum membrane] SLIME rxn
   triglyceride (1-18:0, 2-18:1, 3-16:0) [endoplasmic reticulum membrane] -> 0.86141 triglyceride backbone [cytoplasm] + 0.25642 C16:0 chain [cytoplasm] + 0.28448 C18:0 chain [cytoplasm] + 0.28246 C18:1 chain [cytoplasm]

449. diacylglycerol acyltransferase (1-18:0, 2-18:1, 3-18:0), lipid particle
   11.8164 prot_M7WKS9 [cytoplasm] + stearoyl-CoA [lipid particle] + diglyceride (1-18:0, 2-18:1) [lipid particle] -> CoA [lipid particle] + triglyceride (1-18:0, 2-18:1, 3-18:0) [lipid particle]
   Genes: RHTO_01962

450. TAG lipase (1-18:0, 2-18:1, 3-18:0), lipid particle
   0.00299628 prot_M7Y014 [cytoplasm] + triglyceride (1-18:0, 2-18:1, 3-18:0) [lipid particle] + H2O [lipid particle] -> H+ [lipid particle] + stearate [lipid particle] + diglyceride (1-18:0, 2-18:1) [lipid particle]
   Genes: RHTO_00361

451. diacylglycerol acyltransferase (1-18:0, 2-18:1, 3-18:1), lipid particle
   11.8164 prot_M7WKS9 [cytoplasm] + oleoyl-CoA [lipid particle] + diglyceride (1-18:0, 2-18:1) [lipid particle] -> CoA [lipid particle] + triglyceride (1-18:0, 2-18:1, 3-18:1) [lipid particle]
   Genes: RHTO_01962

452. TAG lipase (1-18:0, 2-18:1, 3-18:1), lipid particle
   0.00299628 prot_M7Y014 [cytoplasm] + triglyceride (1-18:0, 2-18:1, 3-18:1) [lipid particle] + H2O [lipid particle] -> H+ [lipid particle] + oleate [lipid particle] + diglyceride (1-18:0, 2-18:1) [lipid particle]
   Genes: RHTO_00361

453. DAG lipase (1-18:0, 2-18:1), lipid particle
   0.00299628 prot_M7Y014 [cytoplasm] + diglyceride (1-18:0, 2-18:1) [lipid particle] + H2O [lipid particle] -> H+ [lipid particle] + oleate [lipid particle] + 1-monoglyceride (18:0) [lipid particle]
   Genes: RHTO_00361

454. diglyceride (1-18:0, 2-18:1) transport, ER membrane-lipid particle (reversible)
   diglyceride (1-18:0, 2-18:1) [lipid particle] -> diglyceride (1-18:0, 2-18:1) [endoplasmic reticulum membrane]

455. diacylglycerol acyltransferase (1-18:0, 2-18:1, 3-16:0), endoplasmic reticulum membrane
   11.8164 prot_M7WKS9 [cytoplasm] + palmitoyl-CoA [endoplasmic reticulum membrane] + diglyceride (1-18:0, 2-18:1) [endoplasmic reticulum membrane] -> CoA [endoplasmic reticulum membrane] + triglyceride (1-18:0, 2-18:1, 3-16:0) [endoplasmic reticulum membrane]
   Genes: RHTO_01962

456. diacylglycerol acyltransferase (1-18:0, 2-18:1, 3-18:0), endoplasmic reticulum membrane
   5.94908 prot_M7WPH1 [cytoplasm] + stearoyl-CoA [endoplasmic reticulum membrane] + diglyceride (1-18:0, 2-18:1) [endoplasmic reticulum membrane] -> CoA [endoplasmic reticulum membrane] + triglyceride (1-18:0, 2-18:1, 3-18:0) [endoplasmic reticulum membrane]
   Genes: RHTO_00726

457. TAG (1-18:0, 2-18:1, 3-18:0) transport, ER membrane-lipid particle
   triglyceride (1-18:0, 2-18:1, 3-18:0) [endoplasmic reticulum membrane] -> triglyceride (1-18:0, 2-18:1, 3-18:0) [lipid particle]

458. TAG (1-18:0, 2-18:1, 3-18:0) transport, ER membrane-lipid particle (reversible)
   triglyceride (1-18:0, 2-18:1, 3-18:0) [lipid particle] -> triglyceride (1-18:0, 2-18:1, 3-18:0) [endoplasmic reticulum membrane]

459. triglyceride (1-18:0, 2-18:1, 3-18:0) [endoplasmic reticulum membrane] SLIME rxn
   triglyceride (1-18:0, 2-18:1, 3-18:0) [endoplasmic reticulum membrane] -> 0.88947 triglyceride backbone [cytoplasm] + 0.56896 C18:0 chain [cytoplasm] + 0.28246 C18:1 chain [cytoplasm]

460. diacylglycerol acyltransferase (1-18:0, 2-18:1, 3-18:0), endoplasmic reticulum membrane
   11.8164 prot_M7WKS9 [cytoplasm] + stearoyl-CoA [endoplasmic reticulum membrane] + diglyceride (1-18:0, 2-18:1) [endoplasmic reticulum membrane] -> CoA [endoplasmic reticulum membrane] + triglyceride (1-18:0, 2-18:1, 3-18:0) [endoplasmic reticulum membrane]
   Genes: RHTO_01962

461. diacylglycerol acyltransferase (1-18:0, 2-18:1, 3-18:1), endoplasmic reticulum membrane
   6.0439 prot_M7WPH1 [cytoplasm] + oleoyl-CoA [endoplasmic reticulum membrane] + diglyceride (1-18:0, 2-18:1) [endoplasmic reticulum membrane] -> CoA [endoplasmic reticulum membrane] + triglyceride (1-18:0, 2-18:1, 3-18:1) [endoplasmic reticulum membrane]
   Genes: RHTO_00726

462. TAG (1-18:0, 2-18:1, 3-18:1) transport, ER membrane-lipid particle
   triglyceride (1-18:0, 2-18:1, 3-18:1) [endoplasmic reticulum membrane] -> triglyceride (1-18:0, 2-18:1, 3-18:1) [lipid particle]

463. TAG (1-18:0, 2-18:1, 3-18:1) transport, ER membrane-lipid particle (reversible)
   triglyceride (1-18:0, 2-18:1, 3-18:1) [lipid particle] -> triglyceride (1-18:0, 2-18:1, 3-18:1) [endoplasmic reticulum membrane]

464. PE (1-18:0, 2-18:1) diacylglycerol (1-18:0, 2-18:1) acyltransferase, endoplasmic reticulum membrane (reversible)
   1.17419 prot_M7WT53 [cytoplasm] + triglyceride (1-18:0, 2-18:1, 3-18:1) [endoplasmic reticulum membrane] + 1-acylglycerophosphoethanolamine (18:0) [endoplasmic reticulum membrane] -> diglyceride (1-18:0, 2-18:1) [endoplasmic reticulum membrane] + phosphatidylethanolamine (1-18:0, 2-18:1) [endoplasmic reticulum membrane]
   Genes: RHTO_01945

465. diacylglycerol acyltransferase (1-18:0, 2-18:1, 3-18:1), endoplasmic reticulum membrane
   11.8164 prot_M7WKS9 [cytoplasm] + oleoyl-CoA [endoplasmic reticulum membrane] + diglyceride (1-18:0, 2-18:1) [endoplasmic reticulum membrane] -> CoA [endoplasmic reticulum membrane] + triglyceride (1-18:0, 2-18:1, 3-18:1) [endoplasmic reticulum membrane]
   Genes: RHTO_01962

466. triglyceride (1-18:0, 2-18:1, 3-18:1) [endoplasmic reticulum membrane] SLIME rxn
   triglyceride (1-18:0, 2-18:1, 3-18:1) [endoplasmic reticulum membrane] -> 0.88745 triglyceride backbone [cytoplasm] + 0.28448 C18:0 chain [cytoplasm] + 0.56492 C18:1 chain [cytoplasm]

467. ethanolaminephosphotransferase (1-18:0, 2-18:1), endoplasmic reticulum membrane
   34.455 prot_M7X3I0 [cytoplasm] + diglyceride (1-18:0, 2-18:1) [endoplasmic reticulum membrane] + CDP-ethanolamine [endoplasmic reticulum membrane] -> H+ [endoplasmic reticulum membrane] + CMP [endoplasmic reticulum membrane] + phosphatidylethanolamine (1-18:0, 2-18:1) [endoplasmic reticulum membrane]
   Genes: RHTO_06571

468. phosphatidylethanolamine (1-18:0, 2-18:1) transport, ER membrane-lipid particle
   phosphatidylethanolamine (1-18:0, 2-18:1) [endoplasmic reticulum membrane] -> phosphatidylethanolamine (1-18:0, 2-18:1) [lipid particle]

469. PE phospholipase A2 (1-18:0, 2-18:1), lipid particle
   0.842117 prot_M7X1I9 [cytoplasm] + H2O [lipid particle] + phosphatidylethanolamine (1-18:0, 2-18:1) [lipid particle] -> H+ [lipid particle] + oleate [lipid particle] + 1-acylglycerophosphoethanolamine (18:0) [lipid particle]
   Genes: RHTO_07034

470. lysoPE (1-18:0) oleoyl-CoA acyltransferase, lipid particle
   12.6875 prot_M7XUQ9 [cytoplasm] + oleoyl-CoA [lipid particle] + 1-acylglycerophosphoethanolamine (18:0) [lipid particle] -> CoA [lipid particle] + phosphatidylethanolamine (1-18:0, 2-18:1) [lipid particle]
   Genes: RHTO_07037

471. phosphatidylethanolamine (1-18:0, 2-18:1) transport, ER membrane-lipid particle (reversible)
   phosphatidylethanolamine (1-18:0, 2-18:1) [lipid particle] -> phosphatidylethanolamine (1-18:0, 2-18:1) [endoplasmic reticulum membrane]

472. phosphatidylethanolamine (1-18:0, 2-18:1) transport, ER membrane-cell envelope
   phosphatidylethanolamine (1-18:0, 2-18:1) [endoplasmic reticulum membrane] -> phosphatidylethanolamine (1-18:0, 2-18:1) [cell envelope]

473. PE phospholipase B (1-18:0, 2-18:1), cell envelope
   0.0099225 prot_M7X2Q1 [cytoplasm] + H2O [cell envelope] + phosphatidylethanolamine (1-18:0, 2-18:1) [cell envelope] -> H+ [cell envelope] + oleate [cell envelope] + 1-acylglycerophosphoethanolamine (18:0) [cell envelope]
   Genes: RHTO_04785

474. LPE phospholipase B (18:0), cell envelope
   0.0099225 prot_M7X2Q1 [cytoplasm] + H2O [cell envelope] + 1-acylglycerophosphoethanolamine (18:0) [cell envelope] -> H+ [cell envelope] + stearate [cell envelope] + sn-glycero-3-phosphoethanolamine [cell envelope]
   Genes: RHTO_04785

475. phosphatidylethanolamine (1-18:0, 2-18:1) transport, ER membrane-cell envelope (reversible)
   phosphatidylethanolamine (1-18:0, 2-18:1) [cell envelope] -> phosphatidylethanolamine (1-18:0, 2-18:1) [endoplasmic reticulum membrane]

476. PE (1-18:0, 2-18:1) diacylglycerol (1-16:0, 2-18:1) acyltransferase, endoplasmic reticulum membrane
   1.17419 prot_M7WT53 [cytoplasm] + diglyceride (1-16:0, 2-18:1) [endoplasmic reticulum membrane] + phosphatidylethanolamine (1-18:0, 2-18:1) [endoplasmic reticulum membrane] -> triglyceride (1-16:0, 2-18:1, 3-18:1) [endoplasmic reticulum membrane] + 1-acylglycerophosphoethanolamine (18:0) [endoplasmic reticulum membrane]
   Genes: RHTO_01945

477. 1-acylglycerophosphoethanolamine (18:0) transport, ER membrane-lipid particle
   1-acylglycerophosphoethanolamine (18:0) [endoplasmic reticulum membrane] -> 1-acylglycerophosphoethanolamine (18:0) [lipid particle]

478. 1-acylglycerophosphoethanolamine (18:0) transport, ER membrane-lipid particle (reversible)
   1-acylglycerophosphoethanolamine (18:0) [lipid particle] -> 1-acylglycerophosphoethanolamine (18:0) [endoplasmic reticulum membrane]

479. lysoPE (1-18:0) linoleoyl-CoA acyltransferase, lipid particle
   linoleoyl-CoA [lipid particle] + 11.9317 prot_M7XUQ9 [cytoplasm] + 1-acylglycerophosphoethanolamine (18:0) [lipid particle] -> phosphatidylethanolamine (1-18:0, 2-18:2) [lipid particle] + CoA [lipid particle]
   Genes: RHTO_07037

480. PE phospholipase A2 (1-18:0, 2-18:2), lipid particle
   phosphatidylethanolamine (1-18:0, 2-18:2) [lipid particle] + 0.842117 prot_M7X1I9 [cytoplasm] + H2O [lipid particle] -> linoleate [lipid particle] + H+ [lipid particle] + 1-acylglycerophosphoethanolamine (18:0) [lipid particle]
   Genes: RHTO_07034

481. lysoPE (1-18:0) linolenoyl-CoA acyltransferase, lipid particle
   linolenoyl-CoA [lipid particle] + 2.4025 prot_M7XUQ9 [cytoplasm] + 1-acylglycerophosphoethanolamine (18:0) [lipid particle] -> phosphatidylethanolamine (1-18:0, 2-18:3) [lipid particle] + CoA [lipid particle]
   Genes: RHTO_07037

482. PE phospholipase A2 (1-18:0, 2-18:3), lipid particle
   phosphatidylethanolamine (1-18:0, 2-18:3) [lipid particle] + 0.842117 prot_M7X1I9 [cytoplasm] + H2O [lipid particle] -> linolenate [lipid particle] + H+ [lipid particle] + 1-acylglycerophosphoethanolamine (18:0) [lipid particle]
   Genes: RHTO_07034

483. phosphatidylethanolamine (1-18:0, 2-18:3) transport, ER membrane-lipid particle (reversible)
   phosphatidylethanolamine (1-18:0, 2-18:3) [lipid particle] -> phosphatidylethanolamine (1-18:0, 2-18:3) [endoplasmic reticulum membrane]

484. phosphatidylethanolamine (1-18:0, 2-18:3) transport, ER membrane-cell envelope
   phosphatidylethanolamine (1-18:0, 2-18:3) [endoplasmic reticulum membrane] -> phosphatidylethanolamine (1-18:0, 2-18:3) [cell envelope]

485. PE phospholipase B (1-18:0, 2-18:3), cell envelope
   phosphatidylethanolamine (1-18:0, 2-18:3) [cell envelope] + 0.0099225 prot_M7X2Q1 [cytoplasm] + H2O [cell envelope] -> linolenate [cell envelope] + H+ [cell envelope] + 1-acylglycerophosphoethanolamine (18:0) [cell envelope]
   Genes: RHTO_04785

486. phosphatidylethanolamine (1-18:0, 2-18:3) transport, ER membrane-cell envelope (reversible)
   phosphatidylethanolamine (1-18:0, 2-18:3) [cell envelope] -> phosphatidylethanolamine (1-18:0, 2-18:3) [endoplasmic reticulum membrane]

487. phosphatidylethanolamine (1-18:0, 2-18:3) transport, ER membrane-lipid particle
   phosphatidylethanolamine (1-18:0, 2-18:3) [endoplasmic reticulum membrane] -> phosphatidylethanolamine (1-18:0, 2-18:3) [lipid particle]

488. phosphatidylethanolamine (1-18:0, 2-18:3) transport, ER membrane-mitochondrial membrane
   phosphatidylethanolamine (1-18:0, 2-18:3) [endoplasmic reticulum membrane] -> phosphatidylethanolamine (1-18:0, 2-18:3) [mitochondrial membrane]

489. phosphatidylethanolamine (1-18:0, 2-18:3) transport, ER membrane-mitochondrial membrane (reversible)
   phosphatidylethanolamine (1-18:0, 2-18:3) [mitochondrial membrane] -> phosphatidylethanolamine (1-18:0, 2-18:3) [endoplasmic reticulum membrane]

490. phosphatidylethanolamine (1-18:0, 2-18:3) transport, ER membrane-vacuolar membrane
   phosphatidylethanolamine (1-18:0, 2-18:3) [endoplasmic reticulum membrane] -> phosphatidylethanolamine (1-18:0, 2-18:3) [vacuolar membrane]

491. phosphatidylethanolamine (1-18:0, 2-18:3) transport, ER membrane-vacuolar membrane (reversible)
   phosphatidylethanolamine (1-18:0, 2-18:3) [vacuolar membrane] -> phosphatidylethanolamine (1-18:0, 2-18:3) [endoplasmic reticulum membrane]

492. phosphatidylethanolamine (1-18:0, 2-18:3) [endoplasmic reticulum membrane] SLIME rxn
   phosphatidylethanolamine (1-18:0, 2-18:3) [endoplasmic reticulum membrane] -> 0.27843 C18:3 chain [cytoplasm] + 0.74202 phosphatidylethanolamine backbone [cytoplasm] + 0.28448 C18:0 chain [cytoplasm]

493. phosphatidylethanolamine transport, ER membrane-cytoplasm (reversible)
   phosphatidylethanolamine backbone [cytoplasm] -> phosphatidylethanolamine backbone [endoplasmic reticulum membrane]
   Note: Modeling reaction required for intercellular transport, gene unknown

494. phosphatidylethanolamine transport, ER membrane-cytoplasm
   phosphatidylethanolamine backbone [endoplasmic reticulum membrane] -> phosphatidylethanolamine backbone [cytoplasm]
   Note: Modeling reaction required for intercellular transport, gene unknown

495. phosphatidylethanolamine (1-18:0, 2-18:2) transport, ER membrane-lipid particle (reversible)
   phosphatidylethanolamine (1-18:0, 2-18:2) [lipid particle] -> phosphatidylethanolamine (1-18:0, 2-18:2) [endoplasmic reticulum membrane]

496. PE methyltransferase (1-18:0, 2-18:2), endoplasmic reticulum membrane
   phosphatidylethanolamine (1-18:0, 2-18:2) [endoplasmic reticulum membrane] + 0.0306568 prot_M7WQ32 [cytoplasm] + S-adenosyl-L-methionine [endoplasmic reticulum membrane] -> phosphatidyl-N-methylethanolamine (1-18:0, 2-18:2) [endoplasmic reticulum membrane] + H+ [endoplasmic reticulum membrane] + S-adenosyl-L-homocysteine [endoplasmic reticulum membrane]
   Genes: RHTO_03783

497. phosphatidyl-N-methylethanolamine methyltransferase (1-18:0, 2-18:2), endoplasmic reticulum membrane
   phosphatidyl-N-methylethanolamine (1-18:0, 2-18:2) [endoplasmic reticulum membrane] + 0.0306568 prot_M7WQ32 [cytoplasm] + S-adenosyl-L-methionine [endoplasmic reticulum membrane] -> phosphatidyl-N,N-dimethylethanolamine (1-18:0, 2-18:2) [endoplasmic reticulum membrane] + H+ [endoplasmic reticulum membrane] + S-adenosyl-L-homocysteine [endoplasmic reticulum membrane]
   Genes: RHTO_03783

498. phosphatidyl-N,N-dimethylethanolamine methyltransferase (1-18:0, 2-18:2), endoplasmic reticulum membrane
   phosphatidyl-N,N-dimethylethanolamine (1-18:0, 2-18:2) [endoplasmic reticulum membrane] + 0.0306568 prot_M7WQ32 [cytoplasm] + S-adenosyl-L-methionine [endoplasmic reticulum membrane] -> phosphatidylcholine (1-18:0, 2-18:2) [endoplasmic reticulum membrane] + H+ [endoplasmic reticulum membrane] + S-adenosyl-L-homocysteine [endoplasmic reticulum membrane]
   Genes: RHTO_03783

499. PC phospholipase B (1-18:0, 2-18:2), endoplasmic reticulum membrane
   phosphatidylcholine (1-18:0, 2-18:2) [endoplasmic reticulum membrane] + 0.0259913 prot_M7WP06 [cytoplasm] + H2O [endoplasmic reticulum membrane] -> linoleate [endoplasmic reticulum membrane] + H+ [endoplasmic reticulum membrane] + 1-acylglycerophosphocholine (18:0) [endoplasmic reticulum membrane]
   Genes: RHTO_01001

500. phosphatidylcholine (1-18:0, 2-18:2) transport, ER membrane-cell envelope
   phosphatidylcholine (1-18:0, 2-18:2) [endoplasmic reticulum membrane] -> phosphatidylcholine (1-18:0, 2-18:2) [cell envelope]

501. PC phospholipase B (1-18:0, 2-18:2), cell envelope
   phosphatidylcholine (1-18:0, 2-18:2) [cell envelope] + 0.0099225 prot_M7X2Q1 [cytoplasm] + H2O [cell envelope] -> linoleate [cell envelope] + H+ [cell envelope] + 1-acylglycerophosphocholine (18:0) [cell envelope]
   Genes: RHTO_04785

502. PC phospholipase D (1-18:0, 2-18:2), cell envelope
   phosphatidylcholine (1-18:0, 2-18:2) [cell envelope] + 0.150903 prot_M7X6P0 [cytoplasm] + H2O [cell envelope] -> phosphatidate (1-18:0, 2-18:2) [cell envelope] + choline [cell envelope] + H+ [cell envelope]
   Genes: RHTO_04526

503. phosphatidate (1-18:0, 2-18:2) transport, ER membrane-cell envelope (reversible)
   phosphatidate (1-18:0, 2-18:2) [cell envelope] -> phosphatidate (1-18:0, 2-18:2) [endoplasmic reticulum membrane]

504. phosphatidate (1-18:0, 2-18:2) transport, ER membrane-cell envelope
   phosphatidate (1-18:0, 2-18:2) [endoplasmic reticulum membrane] -> phosphatidate (1-18:0, 2-18:2) [cell envelope]

505. phosphatidate (1-18:0, 2-18:2) transport, ER membrane-Golgi membrane
   phosphatidate (1-18:0, 2-18:2) [endoplasmic reticulum membrane] -> phosphatidate (1-18:0, 2-18:2) [Golgi membrane]

506. phosphatidate (1-18:0, 2-18:2) transport, ER membrane-Golgi membrane (reversible)
   phosphatidate (1-18:0, 2-18:2) [Golgi membrane] -> phosphatidate (1-18:0, 2-18:2) [endoplasmic reticulum membrane]

507. phosphatidate (1-18:0, 2-18:2) transport, ER membrane-mitochondrial membrane
   phosphatidate (1-18:0, 2-18:2) [endoplasmic reticulum membrane] -> phosphatidate (1-18:0, 2-18:2) [mitochondrial membrane]

508. CDP-diacylglycerol synthase (1-18:0, 2-18:2), mitochondrial membrane
   phosphatidate (1-18:0, 2-18:2) [mitochondrial membrane] + 2.21677 prot_M7XN88 [cytoplasm] + CTP [mitochondrial membrane] + H+ [mitochondrial membrane] -> CDP-diacylglycerol (1-18:0, 2-18:2) [mitochondrial membrane] + diphosphate [mitochondrial membrane]
   Genes: RHTO_01718

509. CDP-diacylglycerol synthase (1-18:0, 2-18:2), mitochondrial membrane (reversible)
   CDP-diacylglycerol (1-18:0, 2-18:2) [mitochondrial membrane] + 2.21677 prot_M7XN88 [cytoplasm] + diphosphate [mitochondrial membrane] -> phosphatidate (1-18:0, 2-18:2) [mitochondrial membrane] + CTP [mitochondrial membrane] + H+ [mitochondrial membrane]
   Genes: RHTO_01718